Galactose metabolism in an organism or community that the file does not name
Subsystem of SRR9219925.asm1 (Gibbons-Lab/2021_microbiome_course_data), a genome-scale metabolic model of an organism or community that the file does not name. It holds 7 reactions and 8 genes.
The model file names no subsystems; reactions are grouped by the subsystem or pathway that their identifiers have in BiGG, VMH, KEGG or MetaCyc, so a group may be only a fragment of its pathway.

1. Galactose-6-phosphate isomerase
   D-Galactose 6-phosphate <=> D-Tagatose 6-phosphate  (cytosol)
   Genes: k141_239_4

2. CT6PT
   CTP + D-Tagatose 6-phosphate => CDP + H+ + D-Tagatose 1,6-biphosphate  (cytosol)
   Genes: k141_457_11 or k141_553_30

3. IT6PT
   ITP + D-Tagatose 6-phosphate => H+ + IDP + D-Tagatose 1,6-biphosphate  (cytosol)
   Genes: k141_277_8

4. UT6PT
   D-Tagatose 6-phosphate + UTP => H+ + D-Tagatose 1,6-biphosphate + UDP  (cytosol)
   Genes: k141_457_11 or k141_553_30

5. Aldose 1-epimerase (galactose), EC 5.1.3.3
   Beta D-Galactose => D-Galactose  (cytosol)
   Genes: k141_553_29 or k141_77_13

6. Galactose 1 phosphate uridylyltransferase, EC 2.7.7.10, 2.7.7.64
   Alpha-D-Galactose 1-phosphate + H+ + UTP <=> Diphosphate + UDPgalactose  (cytosol)
   Genes: k141_351_98

7. Raffinose galactohydrolase, EC 3.2.1.22
   H2O + Raffinose => D-Galactose + Sucrose  (cytosol)
   Genes: k141_141_71